Cationic antimicrobial peptide (CAMP) resistance - Streptomyces malaysiensis subsp. malaysiensis CGMCC0516
KEGG pathway sauo01503
Organism: Streptomyces malaysiensis subsp. malaysiensis CGMCC0516 (Prokaryotes > Bacteria > Actinomycetota > Streptomyces)
Projected from a reference pathway through KEGG orthologs, so not all of it need apply to this organism.
Only part of this genome's gene assignments is listed here.
Class: Human Diseases > Drug resistance: antimicrobial

## Genes
* BV401_14730: N-acetylmuramoyl-L-alanine amidase [K01448; EC 3.5.1.28]
* BV401_23180: peptidyl-prolyl cis-trans isomerase [K03767; EC 5.2.1.8]
